One subsystem of AGORA2 Escherichia coli DEC14A, a genome-scale metabolic model of Escherichia coli DEC14A, version 2.01: 4 reactions and 12 genes.

reaction | equation | compartment | EC | gene rule | PMID
Retinol Dehydrogenase (All-Trans) | NAD+ + All-trans-Retinol <-> H+ + NADH + All-trans-Retinal | cytosol | 1.1.1.1, 1.1.1.105 | BE34_RS03635 or BE34_RS20475 or BE34_RS01095 or BE34_RS04560 or BE34_RS16160 or WP_001349988.1 or WP_000855625.1 or WP_000737327.1 | -
Retinol Isomerase (11-Cis) | All-trans-Retinol <-> 11-cis-retinol | cytosol | 5.2.1.7 | WP_001216325.1 | -
Long-Chain-Alcohol O-Fatty-Acyltransferase | Palmitoyl-CoA (n-C16:0CoA) + 11-cis-retinol <-> 11-Cis-Retinyl-Palmitate + CoA | cytosol | 2.3.1.75, 2.3.1.76, 2.3.1.135 | BE34_RS10870 or WP_000582978.1 or WP_000086722.1 | -
Acyl-CoA:retinol O-acyltransferase | Acyl coenzyme A + All-trans-Retinol <-> Retinyl Ester + CoA + H+ | cytosol | - | WP_000086722.1 or WP_000582978.1 or BE34_RS10870 | -

Subsystem: Vitamin A metabolism